Model Exported from COBRA Toolbox (emilpaulitz/PCM): MetaCyc:NAD de novo biosynthesis I
Organism: Arabidopsis thaliana
6 reactions and 7 genes.

1. L-aspartate:oxygen oxidoreductase, EC 1.4.3.16
   O2, oxygen + Aspartate → Hydrogen peroxide + iminoaspartate  (chloroplast)
   Rhea 25876, 25877; KEGG R00481; MetaNetX MNXR198894

2. Quinolinate synthase, EC 2.5.1.72
   Dihydroxyacetone phosphate + iminoaspartate → 2 H2O, water + Orthophosphate + H+, proton + quinolinate  (chloroplast)
   Genes: LOC107275865
   Rhea 25888, 25889; KEGG R04292; MetaNetX MNXR195550

3. deamido-NAD+:L-glutamine amido-ligase (AMP-forming), EC 6.3.5.1
   H2O, water + Adenosine 5-triphosphate + Glutamine + Deamino-NAD+ → NAD+ + Diphosphate, Pyrophosphate + Adenosine 5-monophosphate + Glutamate + H+, proton  (chloroplast)
   Genes: Potri.003G143700 or Potri.001G087400
   Rhea 24384, 24385; KEGG R00257; MetaNetX MNXR190938
   Note: Evidence and GPR from Uniprot or BRENDA

4. quinolinic acid phosphoribosyltransferase, EC 2.4.2.19
   2 H+, proton + 5-Phosphoribosyl 1-pyrophosphate + quinolinate → CO2, carbon dioxide + Diphosphate, Pyrophosphate + Nicotinic acid ribonucleotide  (chloroplast)
   Genes: LOC4347802
   Rhea 12733, 12734; KEGG R03348; MetaNetX MNXR188515

5. ATP:nicotinamide-nucleotide adenylyltransferase, EC 2.7.7.1, 2.7.7.18
   Adenosine 5-triphosphate + H+, proton + Nicotinic acid ribonucleotide → Diphosphate, Pyrophosphate + Deamino-NAD+  (chloroplast)
   Genes: Potri.005G032300 or Potri.013G021900 or Potri.T047200
   Rhea 22860, 22861; KEGG R03005; MetaNetX MNXR188513
   Note: Evidence and GPR from Uniprot or BRENDA

6. deamido-NAD+:ammonia ligase (AMP-forming), EC 6.3.1.5, 6.3.5.1
   Adenosine 5-triphosphate + Ammonia + Deamino-NAD+ → NAD+ + Diphosphate, Pyrophosphate + Adenosine 5-monophosphate + H+, proton  (chloroplast)
   Genes: unknown gene
   Rhea 21188, 21189; KEGG R00189; MetaNetX MNXR188487
   Note: Evidence and GPR from Uniprot or BRENDA

Genes: LOC4347802, LOC107275865, Potri.003G143700, Potri.001G087400, Potri.005G032300, Potri.013G021900, Potri.T047200